SRR9220072.asm1 (Gibbons-Lab/2021_microbiome_course_data): Pyruvate metabolism
Organism: an organism or community that the file does not name
11 reactions and 13 genes.
The model file names no subsystems; reactions are grouped by the subsystem or pathway that their identifiers have in BiGG, VMH, KEGG or MetaCyc, so a group may be only a fragment of its pathway.

- Acetate + ATP <=> Acetyl phosphate + ADP in the cytosol. Acetate kinase (EC 2.7.2.1, 2.7.2.15), encoded by k141_19_253 or k141_19_67.
- Acetyl-CoA + Phosphate <=> Acetyl phosphate + CoA in the cytosol. Phosphotransacetylase (EC 2.3.1.8), encoded by k141_19_252.
- L-Lactaldehyde + NAD+ <=> H+ + Methylglyoxal + NADH in the cytosol. Alcohol dehydrogenase (L-lactaldehyde) (EC 1.1.1.21, 1.1.1.6, 1.1.1.78), encoded by k141_19_382.
- Acetol cytosol + H+ + NADPH => (S)-Propane-1,2-diol + NADP+ in the cytosol. Aldose reductase (acetol), encoded by k141_17_45 or k141_20_359.
- L-Lactate <=> D-Lactate in the cytosol. Lactate racemase (EC 5.1.2.1), encoded by k141_11_143.
- D-Lactate + NAD+ <=> H+ + NADH + Pyruvate in the cytosol. D-lactate dehydrogenase (EC 1.1.1.28), encoded by k141_20_347.
- CoA + Pyruvate => Acetyl-CoA + Formate in the cytosol. Pyruvate formate lyase (EC 2.3.1.54), encoded by k141_11_17 or (k141_11_16 and k141_11_17).
- Acetaldehyde + CoA + NAD+ <=> Acetyl-CoA + H+ + NADH in the cytosol. Acetaldehyde dehydrogenase (acetylating) (EC 1.2.1.10), encoded by k141_19_57 or k141_20_359.
- ATP [cytosol] + H2O [cytosol] + Sodium [cytosol] => ADP [cytosol] + H+ [cytosol] + Sodium [extracellular space] + Phosphate [cytosol]. Sodium transport out via ABC system (EC 3.6.3.15, 3.6.3.7), encoded by k141_11_74.
- Acetaldehyde + H+ + NADH <=> Ethanol + NAD+ in the cytosol. Alcohol dehydrogenase  reverse rxn  acetaldehyde   ethanol (EC 1.1.1.1, 1.1.1.71), encoded by k141_19_382 or k141_20_447.
- Ethanol + NAD+ <=> Acetaldehyde + H+ + NADH in the cytosol. Alcohol dehydrogenase (ethanol) (EC 1.1.1.1, 1.1.1.71), encoded by k141_19_382 or k141_19_57 or k141_20_359 or k141_20_447.

Genes: k141_19_57, k141_20_359, k141_19_253, k141_19_67, k141_19_382, k141_20_447, k141_17_45, k141_20_347, k141_11_143, k141_11_74, k141_11_17, k141_11_16, k141_19_252